One subsystem of Lactobacillus plantarum strain FlyG8.1.1 (Tjmoutinho/Lactobacillus), a genome-scale metabolic model of Lactiplantibacillus plantarum: 4 reactions and 10 genes.
The model file names no subsystems; reactions are grouped by the subsystem or pathway that their identifiers have in BiGG, VMH, KEGG or MetaCyc, so a group may be only a fragment of its pathway.

- ATP + Glycerol ⇌ ADP + H+ + Glycerol-3-phosphate in the cytosol. ATP:glycerol 3-phosphotransferase (EC 2.7.1.30), encoded by 1590_._604_._peg_._1659 or 1590_._604_._peg_._2753.
- NAD + Glycerol ⇌ NADH + H+ + D-Glyceraldehyde in the cytosol. Glycerol:NAD+ oxidoreductase (EC 1.1.1.-, 1.1.1.1, 1.1.1.21), encoded by 1590_._604_._peg_._1614 or 1590_._604_._peg_._220 or 1590_._604_._peg_._2693 or 1590_._604_._peg_._2963 or 1590_._604_._peg_._3335.
- H2O + NAD + D-Glyceraldehyde → NADH + 2 H+ + Glycerate in the cytosol. D-Glyceraldehyde:NAD+ oxidoreductase (EC 1.2.1.3), encoded by 1590_._604_._peg_._3027.
- NAD + 1,3-Propanediol ⇌ NADH + H+ + 3-Hydroxypropanal in the cytosol. propane-1,3-diol:NAD+ 1-oxidoreductase (EC 1.1.1.202), encoded by (1590_._604_._peg_._2696 or 1590_._604_._peg_._2697) or (1590_._604_._peg_._2696 or 1590_._604_._peg_._2697).

Genes: 1590_._604_._peg_._1659, 1590_._604_._peg_._2753, 1590_._604_._peg_._1614, 1590_._604_._peg_._220, 1590_._604_._peg_._2693, 1590_._604_._peg_._2963, 1590_._604_._peg_._3335, 1590_._604_._peg_._2696, 1590_._604_._peg_._2697, 1590_._604_._peg_._3027

Subsystem: Glycerolipid metabolism